Lactobacillus_reuteri_MM2_3_ (opencobra/cobratoolbox): Pentose and glucuronate interconversions
Organism: Limosilactobacillus reuteri MM2-3
5 reactions and 8 genes.

reaction | equation | compartment | EC | gene rule | PMID
ABTOXy: L-arabinitol:NADP oxidoreductase | Nicotinamide adenine dinucleotide phosphate + L-arabinitol <-> proton + Nicotinamide adenine dinucleotide phosphate - reduced + L-arabinose | cytosol | - | 585517.3.peg.1085 or 585517.3.peg.241 or 585517.3.peg.470 or 585517.3.peg.855 | -
ARAI: L-arabinose isomerase | L-arabinose <-> L-Ribulose | cytosol | 5.3.1.4, 5.3.1.5 | 585517.3.peg.1087 | -
LCARRy: Lacaldehyde reductase (R-propane-1,2-diol forming), NADPH | proton + Nicotinamide adenine dinucleotide phosphate - reduced + (R)-lactaldehyde <-> Nicotinamide adenine dinucleotide phosphate + (R)-propane-1,2-diol | cytosol | - | 585517.3.peg.191 | -
RB5PE: L-ribulose-5-phosphate 3-epimerase | L-Ribulose 5-phosphate <-> L-Xylulose 5-phosphate | cytosol | - | 585517.3.peg.1805 | -
RBP4E: L-ribulose-phosphate 4-epimerase | L-Ribulose 5-phosphate <-> D-xylulose 5-phosphate(2-) | cytosol | 5.1.3.4 | 585517.3.peg.1088 | -

Genes: 585517.3.peg.1085, 585517.3.peg.241, 585517.3.peg.470, 585517.3.peg.855, 585517.3.peg.1087, 585517.3.peg.191, 585517.3.peg.1805, 585517.3.peg.1088